One subsystem of SRR9220547.asm1 (Gibbons-Lab/2021_microbiome_course_data), a genome-scale metabolic model of an organism or community that the file does not name: 29 reactions and 33 genes.
The model file names no subsystems; reactions are grouped by the subsystem or pathway that their identifiers have in BiGG, VMH, KEGG or MetaCyc, so a group may be only a fragment of its pathway.

- 5-amino-1-(5-phospho-D-ribosyl)imidazole-4-carboxylate <=> 5-phosphoribosyl-5-carboxyaminoimidazole in the cytosol. Phosphoribosylaminoimidazole carboxylase (mutase rxn) (EC 5.4.99.18), encoded by k141_775_70 or k141_775_74.
- L-Aspartate + Carbamoyl phosphate => N-Carbamoyl-L-aspartate + H+ + Phosphate in the cytosol. Aspartate carbamoyltransferase (EC 2.1.3.2), encoded by k141_304_10 or k141_304_11 or k141_304_8 or (k141_304_10 and k141_304_11).
- (S)-Dihydroorotate + H2O <=> N-Carbamoyl-L-aspartate + H+ in the cytosol. Dihydroorotase (EC 3.5.2.3), encoded by k141_1438_28 or k141_304_10 or k141_304_11.
- ATP + L-Glutamine + H2O + UTP => ADP + CTP + L-Glutamate + 2 H+ + Phosphate in the cytosol. CTP synthase (glutamine) (EC 6.3.4.2), encoded by k141_303_9.
- (S)-Dihydroorotate + Ubiquinone-8 => Orotate + Ubiquinol-8 in the cytosol. Dihydoorotic acid dehydrogenase (quinone8), encoded by k141_304_6 or k141_304_7 or (k141_304_6 and k141_304_7).
- Orotidine 5'-phosphate + Diphosphate <=> Orotate + 5-Phospho-alpha-D-ribose 1-diphosphate in the cytosol. Orotate phosphoribosyltransferase (EC 2.4.2.10), encoded by k141_304_4.
- L-Glutamine + H2O + 5-Phospho-alpha-D-ribose 1-diphosphate => L-Glutamate + Diphosphate + 5-Phospho-beta-D-ribosylamine in the cytosol. Glutamine phosphoribosyldiphosphate amidotransferase (EC 2.4.2.14), encoded by k141_775_66.
- ATP + Glycine + 5-Phospho-beta-D-ribosylamine <=> ADP + N1-(5-Phospho-D-ribosyl)glycinamide + H+ + Phosphate in the cytosol. Phosphoribosylglycinamide synthase (EC 6.3.4.13), encoded by k141_775_62 or k141_775_65.
- 10-Formyltetrahydrofolate + N1-(5-Phospho-D-ribosyl)glycinamide <=> N2-Formyl-N1-(5-phospho-D-ribosyl)glycinamide + H+ + 5,6,7,8-Tetrahydrofolate in the cytosol. Phosphoribosylglycinamide formyltransferase (EC 2.1.2.2), encoded by k141_775_62 or k141_775_64.
- ATP + N2-Formyl-N1-(5-phospho-D-ribosyl)glycinamide + L-Glutamine + H2O => ADP + 2-(Formamido)-N1-(5-phospho-D-ribosyl)acetamidine + L-Glutamate + 2 H+ + Phosphate in the cytosol. Phosphoribosylformylglycinamidine synthase (EC 6.3.5.3), encoded by k141_775_67 or k141_775_68 or (k141_775_67 and k141_775_68).
- ATP + 2-(Formamido)-N1-(5-phospho-D-ribosyl)acetamidine => ADP + 5-amino-1-(5-phospho-D-ribosyl)imidazole + H+ + Phosphate in the cytosol. Phosphoribosylaminoimidazole synthase (EC 6.3.3.1), encoded by k141_775_62 or k141_775_65.
- 5-amino-1-(5-phospho-D-ribosyl)imidazole + ATP + Bicarbonate => 5-phosphoribosyl-5-carboxyaminoimidazole + ADP + H+ + Phosphate in the cytosol. Phosphoribosylaminoimidazole carboxylase (EC 6.3.4.18), encoded by k141_775_70 or k141_775_73 or k141_775_74.
- 10-Formyltetrahydrofolate + 5-Amino-1-(5-Phospho-D-ribosyl)imidazole-4-carboxamide <=> 5-Formamido-1-(5-phospho-D-ribosyl)imidazole-4-carboxamide + 5,6,7,8-Tetrahydrofolate in the cytosol. Phosphoribosylaminoimidazolecarboxamide formyltransferase (EC 2.1.2.3), encoded by k141_775_63.
- H2O + IMP <=> 5-Formamido-1-(5-phospho-D-ribosyl)imidazole-4-carboxamide in the cytosol. IMP cyclohydrolase (EC 2.1.2.3, 3.5.4.10), encoded by k141_775_63.
- ATP + Formate + N1-(5-Phospho-D-ribosyl)glycinamide => ADP + N2-Formyl-N1-(5-phospho-D-ribosyl)glycinamide + H+ + Phosphate in the cytosol. GAR transformylase-T (EC 2.1.2.-), encoded by k141_775_64 or k141_775_73.
- (S)-Dihydroorotate + Menaquinone 8 => Menaquinol 8 + Orotate in the cytosol. Dihydroorotic acid (menaquinone-8), encoded by k141_304_6 or (k141_304_6 and k141_304_7).
- (S)-Dihydroorotate + O2 => Hydrogen peroxide + Orotate in the cytosol. Dihydoorotic acid dehydrogenase  irreversible (EC 1.3.99.11), encoded by k141_668_39 or (k141_304_6 and k141_304_7).
- H+ + Orotidine 5'-phosphate => CO2 + UMP in the cytosol. Orotidine-5'-phosphate decarboxylase (EC 4.1.1.23), encoded by k141_304_4 or k141_304_5.
- 5-amino-1-(5-phospho-D-ribosyl)imidazole-4-carboxylate + L-Aspartate + ATP => (S)-2-[5-Amino-1-(5-phospho-D-ribosyl)imidazole-4-carboxamido]succinate + ADP + H+ + Phosphate in the cytosol. Phosphoribosylaminoimidazolesuccinocarboxamide synthase (EC 6.3.2.6), encoded by k141_775_70.
- (S)-2-[5-Amino-1-(5-phospho-D-ribosyl)imidazole-4-carboxamido]succinate <=> 5-Amino-1-(5-Phospho-D-ribosyl)imidazole-4-carboxamide + Fumarate in the cytosol. Adenylosuccinate lyase (EC 4.3.2.2), encoded by k141_775_72.
- N6-(1,2-Dicarboxyethyl)-AMP <=> AMP + Fumarate in the cytosol. Adenylsuccinate lyase (EC 4.3.2.2), encoded by k141_775_72.
- (S)-Dihydroorotate + Fumarate => Orotate + Succinate in the cytosol. Fumarate dependent DHORD (EC 1.3.98.1), encoded by k141_668_39.
- Alpha-D-Ribose 5-phosphate + Uracil <=> H2O + Pseudouridine 5 phosphate in the cytosol. YUMP synthetase, encoded by k141_1333_9 or k141_1552_34 or k141_460_17 or (k141_304_14 and k141_309_91 and k141_801_41).
- L-Aspartate + GTP + IMP => N6-(1,2-Dicarboxyethyl)-AMP + GDP + 2 H+ + Phosphate in the cytosol. Adenylosuccinate synthase (EC 6.3.4.4), encoded by k141_1008_1.
- DATP + GMP <=> DADP + GDP in the cytosol. Guanylate kinase  GMPdATP (EC 2.7.4.8), encoded by k141_473_17 or k141_668_33.
- GMP + 2 H+ + NADPH => IMP + NADP+ + Ammonium in the cytosol. GMP reductase (EC 1.7.1.7), encoded by k141_775_58.
- H2O + IMP + NAD+ => H+ + NADH + Xanthosine 5'-phosphate in the cytosol. IMP dehydrogenase (EC 1.1.1.205), encoded by k141_1336_4.
- ATP + Ammonium + Xanthosine 5'-phosphate => AMP + GMP + 2 H+ + Diphosphate in the cytosol. GMP synthase (EC 6.3.5.2), encoded by k141_109_27.
- ATP + L-Glutamine + H2O + Xanthosine 5'-phosphate => AMP + L-Glutamate + GMP + 2 H+ + Diphosphate in the cytosol. GMP synthase (EC 6.3.5.2), encoded by k141_109_27.

Subsystem: Purine and Pyrimidine Biosynthesis